A KEGG organism pathway
Organism: Rheinheimera sp. F8 (Prokaryotes > Bacteria > other Gammaproteobacteria > Rheinheimera)
Projected from a reference pathway through KEGG orthologs, so not all of it need apply to this organism.

Reaction sequence 1
1. UDP-glucose => UDP-glucuronate. UDP-glucose + H2O + 2 NAD+ <=> UDP-glucuronate + 2 NADH + 2 H+ (R00286, EC 1.1.1.22). Catalysed by UDPglucose 6-dehydrogenase: ATY27_15740.
2. UDP-glucuronate <=> UDP-D-galacturonate (R01385, EC 5.1.3.6). Catalysed by UDP-glucuronate 4-epimerase: ATY27_15735.

Further reactions
L-Gulonate <=> L-Gulono-1,4-lactone. L-Gulono-1,4-lactone + H2O <=> L-Gulonate (R02933, EC 3.1.1.17). Catalysed by gluconolactonase: ATY27_01500.
2,5-Dioxopentanoate <=> 2-Oxoglutarate. 2,5-Dioxopentanoate + NADP+ + H2O <=> 2-Oxoglutarate + NADPH + H+ (R00264, EC 1.2.1.26). Catalysed by 2,5-dioxopentanoate dehydrogenase: ATY27_08105.

This pathway is Ascorbate and aldarate metabolism - Rheinheimera sp. F8.
KEGG pathway rhei00053
Class: Metabolism > Carbohydrate metabolism

Modules complete in this genome
UDP-GlcA/GalA biosynthesis, UDP-Glc => UDP-GlcA => UDP-GalA (M00999)
